One subsystem of filtered-Reactions.tbl (DriesClose/Validation-PaRMMoSaHN), a genome-scale metabolic model of an organism or community that the file does not name: 11 reactions and 2 genes.

1. Acetyl-CoA:acetyl-CoA C-acetyltransferase, EC 2.3.1.16, 2.3.1.9
   2 Acetyl-CoA <=> CoA + Acetoacetyl-CoA  (cytosol)
   Genes: KDHFCO_04870

2. (R)-3-Hydroxybutanoyl-CoA:NADP+ oxidoreductase, EC 1.1.1.36
   H+ + NADPH + Acetoacetyl-CoA => NADP + (R)-3-Hydroxybutanoyl-CoA  (cytosol)
   Genes: KDHFCO_09250

3. (S)-3-Hydroxybutanoyl-CoA:NADP+ oxidoreductase, EC 1.1.1.36
   2 H+ + NADPH + Acetoacetyl-CoA => NADP + 3-Hydroxybutanoyl-CoA  (cytosol)
   Genes: KDHFCO_09250

4. 3_Hydroxybutyryl_CoA_reductase, EC 1.1.1.36
   NAD + M_3_Hydroxybutyryl_CoA <=> 2 H+ + NADH + Acetoacetyl-CoA  (cytosol)
   Genes: KDHFCO_09250

5. butanoyl-CoA:acetyl-CoA C-butanoyltransferase, EC 2.3.1.9, 2.3.1.16
   Acetyl-CoA + Butyryl-CoA <=> CoA + 3-Oxohexanoyl-CoA  (cytosol)
   Genes: KDHFCO_04870

6. (3R)-3-Hydroxyacyl-CoA:NADP+ oxidoreductase, EC 1.1.1.36
   H+ + NADPH + 3-Oxohexanoyl-CoA <=> NADP + (R)-Hydroxyhexanoyl-CoA  (cytosol)
   Genes: KDHFCO_09250

7. (3R)-3-Hydroxyacyl-CoA:NADP+ oxidoreductase, EC 1.1.1.36
   NADP + (R)-3-Hydroxyacyl-CoA <=> H+ + NADPH + 3-Oxoacyl-CoA  (cytosol)
   Genes: KDHFCO_09250

8. (3R)-3-Hydroxyacyl-CoA:NADP+ oxidoreductase, EC 1.1.1.36
   H+ + NADPH + 3-Oxodecanoyl-CoA <=> NADP + (R)-Hydroxydecanoyl-CoA  (cytosol)
   Genes: KDHFCO_09250

9. (R)-Hydroxyacyl-CoA:NADP oxidoreductase, EC 1.1.1.36
   H+ + NADPH + 3-Oxododecanoyl-CoA <=> NADP + (R)-3-Hydroxydodecanoyl-CoA  (cytosol)
   Genes: KDHFCO_09250

10. (3R)-3-Hydroxyacyl-CoA:NADP+ oxidoreductase, EC 1.1.1.36
   H+ + NADPH + 3-Oxotetradecanoyl-CoA <=> NADP + (R)-3-hydroxytetradecanoyl-coa  (cytosol)
   Genes: KDHFCO_09250

11. (3R)-3-Hydroxyacyl-CoA:NADP+ oxidoreductase, EC 1.1.1.36
   H+ + NADPH + 3-Oxooctanoyl-CoA <=> NADP + (R)-Hydroxyoctanoyl-CoA  (cytosol)
   Genes: KDHFCO_09250

Genes: KDHFCO_04870, KDHFCO_09250

Subsystem: ethylmalonyl-CoA pathway